# Cationic antimicrobial peptide (CAMP) resistance - Anabaena sp. YBS01
KEGG pathway ann01503
Organism: Anabaena sp. YBS01 (Prokaryotes > Bacteria > Cyanobacteriota > Anabaena)
Genes are placed on KEGG's reference pathway by orthology. The organism may not use every step.
Only part of this genome's gene assignments is listed here.
Class: Human Diseases > Drug resistance: antimicrobial

Cationic antimicrobial peptides (CAMPs) play an important role in host defense against microbial infection and are key components of the innate immune response. These are found among all classes of life ranging from prokaryotes to humans. In addition to the natural peptides, thousands of synthetic variants have been produced. CAMPs weaken the integrity of the bacterial inner and outer membranes and subsequently kill bacterial cells. On the other hand, bacteria have developed a number of mechanisms against CAMPs. These resistance mechanisms include decreased affinity to CAMPs by substitution of anionic cell surface constituents with cationic molecules; biosynthesis and crosslinking of cell envelope components; external trapping mechanisms that bind or neutralize the CAMPs by direct secretion of proteins, or the release of CAMPs binding molecules from the host cell surface; membrane efflux pumps; and production of peptidases.

[Genes]
EH233_05125: N-acetylmuramoyl-L-alanine amidase [K01448; EC 3.5.1.28]
EH233_17390: efflux RND transporter periplasmic adaptor subunit [K03585]
EH233_23880: bifunctional lysylphosphatidylglycerol flippase/synthetase MprF [K14205; EC 2.3.2.3]
